1496.6000.PATRIC.KEGGprot.bhi (csbl/cdifficile_diet_interactions): Taurine and hypotaurine metabolism
Organism: an organism or community that the file does not name
3 reactions and 5 genes.
The model file names no subsystems; reactions are grouped by the subsystem or pathway that their identifiers have in BiGG, VMH, KEGG or MetaCyc, so a group may be only a fragment of its pathway.
Identifiers like pdc:CDIF630_02124 are KEGG genes, often of other species, which seem to stand in for this genome's matching genes.

- Phosphate + Acetyl-CoA <-> Acetylphosphate + CoA in the cytosol. Acetyl-Coa:Phosphate Acetyltransferase (EC 2.3.1.8), encoded by pdc:CDIF630_02124 or cdc:CD196_2524 or rtg:NCTC13098_06494.
- ATP + Acetate <-> ADP + Acetylphosphate in the cytosol. Acetate Kinase (Ec:2.7.2.1) (EC 2.7.2.15), encoded by cdf:CD630_11750.
- Taurine + (5-L-Glutamyl)-peptide <-> 5-Glutamyl-taurine + Peptide in the cytosol. (5-L-Glutamyl)-Peptide:Taurine 5-Glutamyltransferase (EC 2.3.2.2), encoded by cdf:CD630_15340.

Genes: pdc:CDIF630_02124, cdc:CD196_2524, rtg:NCTC13098_06494, cdf:CD630_11750, cdf:CD630_15340